Fructose and mannose metabolism in Homo sapiens
Subsystem of model (SysBioChalmers/EnzymeConstrained_humanModels), a genome-scale metabolic model of Homo sapiens. It holds 15 reactions and 26 genes.

reaction | equation | compartment | EC | gene rule | PMID
HMR_4315 | D-glucitol + NAD+ ⇌ fructose + H+ + NADH | cytosol | 1.1.1.14 | SORD | -
HMR_4319 | ATP + fructose → ADP + fructose-6-phosphate + H+ | cytosol | 2.7.1.1 | HKDC1 or HK1 or HK2 or HK3 | 16906315, 7061426, 7150652, 8717435
HMR_4297 | ATP + fructose-6-phosphate → ADP + fructose-2,6-bisphosphate + H+ | cytosol | 2.7.1.105 | PFKFB4 or PFKFB2 or PFKFB1 or PFKFB3 | 7506254, 7688733
HMR_4706 | fructose-2,6-bisphosphate + H2O → fructose-6-phosphate + Pi | cytosol | 3.1.3.46, 3.1.3.11 | TIGAR or DLX4 or PFKFB4 or PFKFB2 or PFKFB1 or PFKFB3 | 11245921, 12379646, 15170386, 15581487, 16316985, 2837207
HMR_4383 | fructose-6-phosphate ⇌ mannose-6-phosphate | cytosol | 5.3.1.8 | MPI | 10571009, 12231825, 15033941, 2085314, 7702210, 8381960
HMR_4385 | mannose-6-phosphate → mannose-1-phosphate | cytosol | 5.4.2.8 | POLR3H or PMM1 or ENSG00000140650 | 10593562, 12889654, 15361947
HMR_4386 | GDP + H+ + mannose-1-phosphate → GDP-mannose + Pi | cytosol | 2.7.7.22, 2.7.7.13 | GMPPA or RNF123 or GMPPB | 13876695
HMR_4399 | GDP-mannose → GDP-4-dehydro-6-deoxy-D-mannose + H2O | cytosol | 4.2.1.47 | GMDS | 9893952
HMR_4400 | GDP-4-dehydro-6-deoxy-D-mannose + H+ + NADH → GDP-L-fucose + NAD+ | cytosol | 1.1.1.271 | GFUS | 10410995, 2428310, 9603974
HMR_4401 | GDP-L-fucose + PPi ⇌ GTP + H+ + L-fucose-1-phosphate | cytosol | 2.7.7.30 | TNNI3K or FPGT or FPGT-TNNI3K | 5646162, 6251080
HMR_4402 | 6-deoxy-L-galactose + ATP ⇌ ADP + H+ + L-fucose-1-phosphate | cytosol | 2.7.1.52 | FCSK | 12056818, 12413479
HMR_8768 | GDP-4-dehydro-6-deoxy-D-mannose + H+ + NADPH → GDP-L-fucose + NADP+ | cytosol | 1.1.1.271 | GFUS | -
HMR_4387 | GTP + H+ + mannose-1-phosphate → GDP-mannose + PPi | cytosol | 2.7.7.13 | GMPPA or GMPPB | 10025667, 8549746, 9451026
HMR_4316 | D-glucitol + NADP+ ⇌ glucose + H+ + NADPH | cytosol | 1.1.1.21 | AKR1B1 or AKR1B10 | -
HMR_4490 | ATP + mannose → ADP + H+ + mannose-6-phosphate | cytosol | 2.7.1.1 | HKDC1 or HK1 or HK2 or HK3 | 16906315, 7061426, 7150652, 8717435